Pyrimidine synthesis in Salmonella enterica subsp enterica serovar Enteritidis str CDC 2010K 1594
Subsystem of AGORA2 Salmonella enterica subsp enterica serovar Enteritidis str CDC 2010K 1594, a genome-scale metabolic model of Salmonella enterica subsp enterica serovar Enteritidis str CDC 2010K 1594, version 2.01. It holds 23 reactions and 17 genes.

1. Carbamoyl-Phosphate Synthase (Glutamine-Hydrolysing) (CBPS), EC 6.3.5.5
   2 ATP + L-glutamine + H2O + Bicarbonate => 2 ADP + Carbamoyl phosphate + L-glutamate + 2 H+ + phosphate  (cytosol)
   Genes: 882874.3.460_4.peg or 882874.3.461_1.peg

2. aspartate carbamoyltransferase (ASPCT), EC 2.1.3.2
   L-aspartate + Carbamoyl phosphate => N-Carbamoyl-L-aspartate + H+ + phosphate  (cytosol)
   Genes: 882874.3.2631_5.peg

3. Dihydroorotase (DHORTS), EC 3.5.2.3
   (S)-dihydroorotate + H2O <=> N-Carbamoyl-L-aspartate + H+  (cytosol)
   Genes: 882874.3.3146_6.peg

4. CTP Synthase (Glutamine) (CTPS2), EC 6.3.4.2
   ATP + L-glutamine + H2O + UTP => ADP + CTP + L-glutamate + 2 H+ + phosphate  (cytosol)
   Genes: 882874.3.1838_19.peg

5. dihydoorotic acid dehydrogenase (quinone8) (DHORD2), EC 1.3.5.2
   (S)-dihydroorotate + Ubiquinone-8 => Orotate + Ubiquinol-8  (cytosol)
   Genes: 882874.3.2367_12.peg

6. Orotidine-5-phosphate pyrophosphate phosphoribosyltransferase (OROTPT), EC 2.4.2.10
   Orotate + 5-Phospho-alpha-D-ribose 1-diphosphate => Orotidine 5-phosphate + Diphosphate  (cytosol)
   Genes: 882874.3.3940_13.peg

7. Orotidine-5-Phosphate Decarboxylase (OMPDC), EC 4.1.1.23
   H+ + Orotidine 5-phosphate => CO2 + UMP  (cytosol)
   Genes: 882874.3.3748_14.peg

8. dihydroorotic acid (menaquinone-8) (DHORD5), EC 1.3.5.2
   (S)-dihydroorotate + Menaquinone 8 => Menaquinol 8 + Orotate  (cytosol)
   Genes: 882874.3.2367_12.peg

9. Uridine Kinase (ATP:Uridine) (URIK1), EC 2.7.1.213, 2.7.1.48
   ATP + Uridine => ADP + H+ + UMP  (cytosol)
   Genes: SEEE1594_RS38000

10. cytidine kinase (dCTP:Cytidine) (URIK10), EC 2.7.1.48
   Cytidine + dCTP => CMP + dCDP + H+  (cytosol)
   Genes: SEEE1594_RS38000

11. cytidine kinase (dUTP:Cytidine) (URIK11), EC 2.7.1.48
   Cytidine + dUTP => CMP + dUDP + H+  (cytosol)
   Genes: SEEE1594_RS38000

12. cytidine kinase (dATP:Cytidine) (URIK12), EC 2.7.1.48
   Cytidine + dATP => CMP + dADP + H+  (cytosol)
   Genes: SEEE1594_RS38000

13. cytidine kinase (dGTP:Cytidine) (URIK13), EC 2.7.1.48
   Cytidine + dGTP => CMP + dGDP + H+  (cytosol)
   Genes: SEEE1594_RS38000

14. cytidine kinase (dTTP:Cytidine) (URIK14), EC 2.7.1.48
   Cytidine + dTTP => CMP + dTDP + H+  (cytosol)
   Genes: SEEE1594_RS38000

15. uridine kinase (GTP:Uridine) (URIK2), EC 2.7.1.48
   GTP + Uridine => GDP + H+ + UMP  (cytosol)
   Genes: SEEE1594_RS38000

16. uridine kinase (ITP:Uridine) (URIK3), EC 2.7.1.48
   ITP(3-) + Uridine => H+ + IDP(3-) + UMP  (cytosol)
   Genes: SEEE1594_RS38000

17. uridine kinase (UTP:Uridine) (URIK4), EC 2.7.1.48
   Uridine + UTP => H+ + UDP + UMP  (cytosol)
   Genes: SEEE1594_RS38000

18. uridine kinase (dCTP:Uridine) (URIK5), EC 2.7.1.48
   dCTP + Uridine => dCDP + H+ + UMP  (cytosol)
   Genes: SEEE1594_RS38000

19. uridine kinase (dUTP:Uridine) (URIK6), EC 2.7.1.48
   dUTP + Uridine => dUDP + H+ + UMP  (cytosol)
   Genes: SEEE1594_RS38000

20. uridine kinase (dATP:Uridine) (URIK7), EC 2.7.1.48
   dATP + Uridine => dADP + H+ + UMP  (cytosol)
   Genes: SEEE1594_RS38000

21. uridine kinase (dGTP:Uridine) (URIK8), EC 2.7.1.48
   dGTP + Uridine => dGDP + H+ + UMP  (cytosol)
   Genes: SEEE1594_RS38000

22. uridine kinase (dTTP:Uridine) (URIK9), EC 2.7.1.48
   dTTP + Uridine => dTDP + H+ + UMP  (cytosol)
   Genes: SEEE1594_RS38000

23. yUMP synthetase (YUMPS), EC 4.2.1.70
   alpha-D-Ribose 5-phosphate + uracil <=> H2O + Pseudouridine 5-phosphate  (cytosol)
   Genes: (SEEE1594_RS31170 and SEEE1594_RS25520) or (SEEE1594_RS26455 and SEEE1594_RS41785 and SEEE1594_RS37515 and SEEE1594_RS39305 and SEEE1594_RS39050 and SEEE1594_RS34080)

Genes: 882874.3.2631_5.peg, 882874.3.460_4.peg, 882874.3.461_1.peg, 882874.3.1838_19.peg, 882874.3.2367_12.peg, 882874.3.3146_6.peg, 882874.3.3748_14.peg, 882874.3.3940_13.peg, SEEE1594_RS38000, SEEE1594_RS31170, SEEE1594_RS25520, SEEE1594_RS26455, SEEE1594_RS41785, SEEE1594_RS37515, SEEE1594_RS39305, SEEE1594_RS39050, SEEE1594_RS34080